Chloroalkane and chloroalkene degradation in Staphylococcus aureus (strain MSSA476)
Subsystem of Path2Models BMID000000141228, a genome-scale metabolic model of Staphylococcus aureus (strain MSSA476). It holds 5 reactions and 5 genes.
The model assigns no subsystems; reactions are grouped by the KEGG pathway of their KEGG reaction, so a group may be only a fragment of its pathway. Arrows are two-way because the pipeline did not curate directions.

- H(+) + NADH(2-) + trans-3-Chloroallyl aldehyde <=> 3-chloroprop-2-en-1-ol + NAD(+) in the intracellular. trans-3-Chloro-2-propene-1-ol:NAD+ oxidoreductase (EC 1.1.1.1), encoded by SAS0123 or SAS0573. KEGG R05233.
- H(+) + NADH(2-) + cis-3-Chloroallyl aldehyde <=> cis-3-chloroprop-2-en-1-ol + NAD(+) in the intracellular. cis-3-chloro-2-propene-1-ol:NAD+ oxidoreductase (EC 1.1.1.1), encoded by SAS0123 or SAS0573. KEGG R05234.
- 2 H(+) + NADH(2-) + chloroacetate <=> chloroacetaldehyde + H2O + NAD(+) in the intracellular. Chloroacetaldehyde:NAD+ oxidoreductase (EC 1.2.1.-, 1.2.1.3), encoded by SAS0142 or SAS1844 or SAS2025. KEGG R05286.
- H2O + trans-3-Chloroallyl aldehyde <=> 2 H(+) + 3-chloroacrylate in the intracellular. R05237 (EC 1.2.1.3), encoded by SAS0142 or SAS1844 or SAS2025. KEGG R05237.
- H2O + cis-3-Chloroallyl aldehyde <=> 2 H(+) + cis-3-Chloroacrylic acid in the intracellular. R05238 (EC 1.2.1.3), encoded by SAS0142 or SAS1844 or SAS2025. KEGG R05238.